Glycerophospholipid metabolism in Rudanella lutea DSM 19387
Subsystem of AGORA 1.03 Rudanella lutea DSM 19387, a genome-scale metabolic model of Rudanella lutea DSM 19387. It holds 154 reactions and 22 genes.

reaction | equation | compartment | EC | gene rule | PMID
AIHPDCOATA: 14-methyl-hexa-decanoyl-ACP[acyl-carrier-protein] transferase | 14-methyl-hexa-decanoyl-ACP + Coenzyme A ⇌ acyl carrier protein + fa12coa,Anteiso-C17:0 CoA Anteisoheptadecanoyl-CoA | cytosol | - | g.29244.CDS.5173 or g.29244.CDS.2281 or g.29244.CDS.3557 | -
2MBCOATA: 2-methylbutanoyl-CoA[acyl-carrier-protein] transferase | 2-methylbutanoyl-CoA(4-) + acyl carrier protein ⇌ 2-methylbutanoyl-ACP,2-methylbutyryl-ACP + Coenzyme A | cytosol | - | g.29244.CDS.5173 or g.29244.CDS.2281 or g.29244.CDS.3557 | -
AIPDCOATA: 12-methyl-tetra-decanoyl-ACP[acyl-carrier-protein] transferase | 12-methyl-tetra-decanoyl-ACP + Coenzyme A ⇌ acyl carrier protein + fa4coa,Anteiso-C15:0 CoA Anteisopentadecanoyl-CoA | cytosol | - | g.29244.CDS.3557 or g.29244.CDS.2281 or g.29244.CDS.5173 | -
IBCOATA: 2-methylpropionyl-CoA[acyl-carrier-protein] transferase | acyl carrier protein + isobutyryl-CoA(4-) ⇌ 2-methylpropionyl-ACP,isobutyryl-ACP + Coenzyme A | cytosol | - | g.29244.CDS.3557 or g.29244.CDS.5173 or g.29244.CDS.2281 | -
IHDCOATA: 14-methyl-pentadecanoyl-ACP[acyl-carrier-protein] transferase | 14-methyl-pentadecanoyl-ACP + Coenzyme A ⇌ acyl carrier protein + fa6coa,Iso-C16:0 CoA Isohexadecanoyl-CoA | cytosol | - | g.29244.CDS.3557 or g.29244.CDS.2281 or g.29244.CDS.5173 | -
IHPDCOATA: 15-methyl-hexa-decanoyl-ACP[acyl-carrier-protein] transferase | 15-methyl-hexa-decanoyl-ACP + Coenzyme A ⇌ acyl carrier protein + fa11coa, Iso-C17:0 CoA Isoheptadecanoyl-CoA | cytosol | - | g.29244.CDS.2281 or g.29244.CDS.5173 or g.29244.CDS.3557 | -
IPDCOATA: 13-methyl-tetra-decanoyl-ACP[acyl-carrier-protein] transferase | 13-methyl-tetra-decanoyl-ACP + Coenzyme A ⇌ acyl carrier protein + fa3coa,Iso-C15:0 CoA Isopentadecanoyl-CoA | cytosol | - | g.29244.CDS.3557 or g.29244.CDS.2281 or g.29244.CDS.5173 | -
ITDCOATA: 12-methyl-tridecanoyl-ACP[acyl-carrier-protein] transferase | 12-methyl-tridecanoyl-ACP + Coenzyme A ⇌ acyl carrier protein + fa1coa,Iso-C14:0 CoA Isotetradecanoyl-CoA | cytosol | - | g.29244.CDS.3557 or g.29244.CDS.5173 or g.29244.CDS.2281 | -
IVCOATA: 3-methylbutanoyl-CoA[acyl-carrier-protein] transferase | acyl carrier protein + Isovaleryl-CoA ⇌ 3-methylbutanoyl-ACP,isovaleryl-ACP + Coenzyme A | cytosol | - | g.29244.CDS.2281 or g.29244.CDS.5173 or g.29244.CDS.3557 | -
PMTCOATA: hexadecanoyl-ACP[acyl-carrier-protein] transferase | Coenzyme A + Palmitoyl-ACP (n-C16:0ACP) ⇌ acyl carrier protein + Palmitoyl-CoA (n-C16:0CoA) | cytosol | - | g.29244.CDS.2281 or g.29244.CDS.5173 or g.29244.CDS.3557 | -
STCOATA: stearyl-ACP[acyl-carrier-protein] transferase | Coenzyme A + Octadecanoyl-ACP (n-C18:0ACP) ⇌ acyl carrier protein + Stearoyl-CoA (n-C18:0CoA) | cytosol | - | g.29244.CDS.2281 or g.29244.CDS.5173 or g.29244.CDS.3557 | -
TDCOATA: tetradecanoyl-ACP[acyl-carrier-protein] transferase | Coenzyme A + Myristoyl-ACP (n-C14:0ACP) ⇌ acyl carrier protein + Tetradecanoyl-CoA (n-C14:0CoA) | cytosol | - | g.29244.CDS.3557 or g.29244.CDS.5173 or g.29244.CDS.2281 | -
ACOAAGPAT140: myristoyl-1-acylglycerol-3-phosphate O-acyltransferase | 1-tetradecanoyl-sn-glycerol 3-phosphate + Tetradecanoyl-CoA (n-C14:0CoA) → Coenzyme A + 1,2-ditetradecanoyl-sn-glycerol 3-phosphate | cytosol | - | g.29244.CDS.4381 or g.29244.CDS.1127 | -
DASYN140: CDP-diacylglycerol synthetase (n-C14:0) | CTP + proton + 1,2-ditetradecanoyl-sn-glycerol 3-phosphate → CDP-1,2-ditetradecanoylglycerol + Diphosphate | cytosol | 2.7.7.41 | g.29244.CDS.337 | -
PSSA140: Phosphatidylserine syntase (n-C14:0) | CDP-1,2-ditetradecanoylglycerol + L-serine → CMP + proton + phosphatidylserine (ditetradecanoyl, n-C14:0) | cytosol | - | g.29244.CDS.4588 | -
PSD140: Phosphatidylserine decarboxylase (n-C14:0) | proton + phosphatidylserine (ditetradecanoyl, n-C14:0) → carbon dioxide + phosphatidylethanolamine (ditetradecanoyl, n-C14:0) | cytosol | - | g.29244.CDS.2248 | -
ACOAAGPAT180: stearoyl-1-acylglycerol-3-phosphate O-acyltransferase | 1-octadecanoyl-sn-glycerol 3-phosphate + Stearoyl-CoA (n-C18:0CoA) → Coenzyme A + 1,2-dioctadecanoyl-sn-glycerol 3-phosphate | cytosol | - | g.29244.CDS.4381 or g.29244.CDS.1127 | -
DASYN180: CDP-diacylglycerol synthetase (n-C18:0) | CTP + proton + 1,2-dioctadecanoyl-sn-glycerol 3-phosphate → CDP-1,2-dioctadecanoylglycerol + Diphosphate | cytosol | 2.7.7.41 | g.29244.CDS.337 | -
PGSA180: Phosphatidylglycerol synthase (n-C18:0) | CDP-1,2-dioctadecanoylglycerol + Glycerol 3-phosphate → CMP + proton + Phosphatidylglycerophosphate (dioctadecanoyl, n-C18:0) | cytosol | 2.7.8.5 | unknown gene | -
PGPP180: phosphatidylglycerol phosphate phosphatase (n-C18:0) | Water + Phosphatidylglycerophosphate (dioctadecanoyl, n-C18:0) → Phosphatidylglycerol (dioctadecanoyl, n-C18:0) + hydrogenphosphate | cytosol | 3.1.3.27 | unknown gene | -
CLPNS180: stearoyl-cardiolipin synthase | 2 Phosphatidylglycerol (dioctadecanoyl, n-C18:0) ⇌ cardiolipin (tetraoctadecanoyl, n-C18:0) + Glycerol | cytosol | - | unknown gene | -
CLPNSAI17: anteisoheptadecanoyl-cardiolipin synthase | 2 Phosphatidylglycerol (14-methyl-hexadecanoyl, anteiso-C17) ⇌ cardiolipin (14-methyl-hexadecanoyl, anteiso-C17) + Glycerol | cytosol | - | unknown gene | -
CLPNSI17: isoheptadecanoyl-cardiolipin synthase | 2 Phosphatidylglycerol (15-methyl-hexadecanoyl, iso-C17) ⇌ cardiolipin (15-methyl-hexadecanoyl, iso-C17) + Glycerol | cytosol | - | unknown gene | -
GLYK: Glycerol Kinase | ATP + Glycerol → ADP + Glycerol 3-phosphate + proton | cytosol | 2.7.1.30 | g.29244.CDS.2244 | -
G3PAT120: glycerol-3-phosphate acyltransferase (C12:0) | Dodecanoyl-ACP (n-C12:0ACP) + Glycerol 3-phosphate → 1-acyl-sn-glycerol 3-phosphate(2-) + acyl carrier protein | cytosol | 2.3.1.15 | g.29244.CDS.2814 and g.29244.CDS.2680 | -
AGPAT120: 1-tetradecanoyl-sn-glycerol 3-phosphate O-acyltransferase (n-C12:0) | 1-acyl-sn-glycerol 3-phosphate(2-) + Dodecanoyl-ACP (n-C12:0ACP) → acyl carrier protein + 1,2-didodecanoyl-sn-glycerol 3-phosphate | cytosol | 2.3.1.51 | g.29244.CDS.1127 or g.29244.CDS.4381 | -
DASYN120: CDP-diacylglycerol synthetase (n-C12:0) | CTP + proton + 1,2-didodecanoyl-sn-glycerol 3-phosphate → CDP-1,2-didodecanoylglycerol + Diphosphate | cytosol | 2.7.7.41 | g.29244.CDS.337 | -
PSSA120: Phosphatidylserine syntase (n-C12:0) | CDP-1,2-didodecanoylglycerol + L-serine → CMP + proton + phosphatidylserine (didodecanoyl, n-C12:0) | cytosol | 2.7.8.8 | g.29244.CDS.4588 | -
PSD120: Phosphatidylserine decarboxylase (n-C12:0) | proton + phosphatidylserine (didodecanoyl, n-C12:0) → carbon dioxide + phosphatidylethanolamine (didodecanoyl, n-C12:0) | cytosol | 4.1.1.65 | g.29244.CDS.2248 | -
LPLIPAL1A120: Lysophospholipase L1 (2-acylglycerophosphotidate, n-C12:0) | 1-acyl-sn-glycerol 3-phosphate(2-) + Water → laurate + Glycerol 3-phosphate + proton | cytosol | - | g.29244.CDS.1943 | -
G3PAT140: glycerol-3-phosphate acyltransferase (C14:0) | Glycerol 3-phosphate + Myristoyl-ACP (n-C14:0ACP) → 1-tetradecanoyl-sn-glycerol 3-phosphate + acyl carrier protein | cytosol | 2.3.1.15 | g.29244.CDS.2680 and g.29244.CDS.2814 | -
AGPAT140: 1-tetradecanoyl-sn-glycerol 3-phosphate O-acyltransferase (n-C14:0) | 1-tetradecanoyl-sn-glycerol 3-phosphate + Myristoyl-ACP (n-C14:0ACP) → acyl carrier protein + 1,2-ditetradecanoyl-sn-glycerol 3-phosphate | cytosol | 2.3.1.51 | g.29244.CDS.1127 or g.29244.CDS.4381 | -
LPLIPAL1A140: Lysophospholipase L1 (2-acylglycerophosphotidate, n-C14:0) | 1-tetradecanoyl-sn-glycerol 3-phosphate + Water → Glycerol 3-phosphate + proton + tetradecanoate (n-C14:0) | cytosol | - | g.29244.CDS.1943 | -
G3PAT141: glycerol-3-phosphate acyltransferase (C14:1) | Glycerol 3-phosphate + cis-tetradec-7-enoyl-[acyl-carrier protein] (n-C14:1) → 1-tetradec-7-enoyl-sn-glycerol 3-phosphate + acyl carrier protein | cytosol | 2.3.1.15 | g.29244.CDS.2814 and g.29244.CDS.2680 | -
AGPAT141: 1-tetradec-7-enoyl-sn-glycerol 3-phosphate O-acyltransferase (n-C14:1) | 1-tetradec-7-enoyl-sn-glycerol 3-phosphate + cis-tetradec-7-enoyl-[acyl-carrier protein] (n-C14:1) → acyl carrier protein + 1,2-ditetradec-7-enoyl-sn-glycerol 3-phosphate | cytosol | 2.3.1.51 | g.29244.CDS.4381 or g.29244.CDS.1127 | -
DASYN141: CDP-diacylglycerol synthetase (n-C14:1) | CTP + proton + 1,2-ditetradec-7-enoyl-sn-glycerol 3-phosphate → CDP-1,2-ditetradec-7-enoylglycerol + Diphosphate | cytosol | 2.7.7.41 | g.29244.CDS.337 | -
PSSA141: Phosphatidylserine syntase (n-C14:1) | CDP-1,2-ditetradec-7-enoylglycerol + L-serine → CMP + proton + phosphatidylserine (ditetradec-7-enoyl, n-C14:1) | cytosol | - | g.29244.CDS.4588 | -
PSD141: Phosphatidylserine decarboxylase (n-C14:1) | proton + phosphatidylserine (ditetradec-7-enoyl, n-C14:1) → carbon dioxide + phosphatidylethanolamine (ditetradec-7-enoyl, n-C14:1) | cytosol | - | g.29244.CDS.2248 | -
LPLIPAL1A141: Lysophospholipase L1 (2-acylglycerophosphotidate, n-C14:1) | 1-tetradec-7-enoyl-sn-glycerol 3-phosphate + Water → Glycerol 3-phosphate + proton + tetradecenoate (n-C14:1) | cytosol | - | g.29244.CDS.1943 | -
G3PAT160: glycerol-3-phosphate acyltransferase (C16:0) | Glycerol 3-phosphate + Palmitoyl-ACP (n-C16:0ACP) → 1-hexadecanoyl-sn-glycerol 3-phosphate + acyl carrier protein | cytosol | 2.3.1.15 | g.29244.CDS.2814 and g.29244.CDS.2680 | -
ACOAAGPAT160: palmitoyl-1-acylglycerol-3-phosphate O-acyltransferase | 1-hexadecanoyl-sn-glycerol 3-phosphate + Palmitoyl-CoA (n-C16:0CoA) → Coenzyme A + 1,2-dihexadecanoyl-sn-glycerol 3-phosphate | cytosol | - | g.29244.CDS.4381 or g.29244.CDS.1127 | -
DASYN160: CDP-diacylglycerol synthetase (n-C16:0) | CTP + proton + 1,2-dihexadecanoyl-sn-glycerol 3-phosphate → CDP-1,2-dihexadecanoylglycerol + Diphosphate | cytosol | 2.7.7.41 | g.29244.CDS.337 | -
PSSA160: Phosphatidylserine syntase (n-C16:0) | CDP-1,2-dihexadecanoylglycerol + L-serine → CMP + proton + phosphatidylserine (dihexadecanoyl, n-C16:0) | cytosol | 2.7.8.8 | g.29244.CDS.4588 | -
PSD160: Phosphatidylserine decarboxylase (n-C16:0) | proton + phosphatidylserine (dihexadecanoyl, n-C16:0) → carbon dioxide + phosphatidylethanolamine (dihexadecanoyl, n-C16:0) | cytosol | 4.1.1.65 | g.29244.CDS.2248 | -
AGPAT160: 1-hexadecanoyl-sn-glycerol 3-phosphate O-acyltransferase (n-C16:0) | 1-hexadecanoyl-sn-glycerol 3-phosphate + Palmitoyl-ACP (n-C16:0ACP) → acyl carrier protein + 1,2-dihexadecanoyl-sn-glycerol 3-phosphate | cytosol | 2.3.1.51 | g.29244.CDS.4381 or g.29244.CDS.1127 | -
LPLIPAL1A160: Lysophospholipase L1 (2-acylglycerophosphotidate, n-C16:0) | 1-hexadecanoyl-sn-glycerol 3-phosphate + Water → Glycerol 3-phosphate + proton + Hexadecanoate (n-C16:0) | cytosol | - | g.29244.CDS.1943 | -
G3PAT161: glycerol-3-phosphate acyltransferase (C16:1) | Glycerol 3-phosphate + cis-hexadec-9-enoyl-[acyl-carrier protein] (n-C16:1) → 1-hexadec-9-enoyl-sn-glycerol 3-phosphate + acyl carrier protein | cytosol | 2.3.1.15 | g.29244.CDS.2680 and g.29244.CDS.2814 | -
AGPAT161: 1-hexadec-7-enoyl-sn-glycerol 3-phosphate O-acyltransferase (n-C16:1) | 1-hexadec-9-enoyl-sn-glycerol 3-phosphate + cis-hexadec-9-enoyl-[acyl-carrier protein] (n-C16:1) → acyl carrier protein + 1,2-dihexadec-9-enoyl-sn-glycerol 3-phosphate | cytosol | 2.3.1.51 | g.29244.CDS.1127 or g.29244.CDS.4381 | -
DASYN161: CDP-diacylglycerol synthetase (n-C16:1) | CTP + proton + 1,2-dihexadec-9-enoyl-sn-glycerol 3-phosphate → CDP-1,2-dihexadec-9-enoylglycerol + Diphosphate | cytosol | 2.7.7.41 | g.29244.CDS.337 | -
PSSA161: Phosphatidylserine syntase (n-C16:1) | CDP-1,2-dihexadec-9-enoylglycerol + L-serine → CMP + proton + phosphatidylserine (dihexadec-9-enoyl, n-C16:1) | cytosol | 2.7.8.8 | g.29244.CDS.4588 | -
PSD161: Phosphatidylserine decarboxylase (n-C16:1) | proton + phosphatidylserine (dihexadec-9-enoyl, n-C16:1) → carbon dioxide + phosphatidylethanolamine (dihexadec-9enoyl, n-C16:1) | cytosol | 4.1.1.65 | g.29244.CDS.2248 | -
LPLIPAL1A161: Lysophospholipase L1 (2-acylglycerophosphotidate, n-C16:1) | 1-hexadec-9-enoyl-sn-glycerol 3-phosphate + Water → Glycerol 3-phosphate + proton + Hexadecenoate (n-C16:1) | cytosol | - | g.29244.CDS.1943 | -
G3PAT180: glycerol-3-phosphate acyltransferase (C18:0) | Glycerol 3-phosphate + Octadecanoyl-ACP (n-C18:0ACP) → 1-octadecanoyl-sn-glycerol 3-phosphate + acyl carrier protein | cytosol | 2.3.1.15 | g.29244.CDS.2680 and g.29244.CDS.2814 | -
AGPAT180: 1-octadecanoyl-sn-glycerol 3-phosphate O-acyltransferase (n-C18:0) | 1-octadecanoyl-sn-glycerol 3-phosphate + Octadecanoyl-ACP (n-C18:0ACP) → acyl carrier protein + 1,2-dioctadecanoyl-sn-glycerol 3-phosphate | cytosol | 2.3.1.51 | g.29244.CDS.4381 or g.29244.CDS.1127 | -
LPLIPAL1A180: Lysophospholipase L1 (2-acylglycerophosphotidate, n-C18:0) | 1-octadecanoyl-sn-glycerol 3-phosphate + Water → Glycerol 3-phosphate + proton + octadecanoate (n-C18:0) | cytosol | - | g.29244.CDS.1943 | -
G3PAT181: glycerol-3-phosphate acyltransferase (C18:1) | Glycerol 3-phosphate + cis-octadec-11-enoyl-[acyl-carrier protein] (n-C18:1) → 1-octadec-11-enoyl-sn-glycerol 3-phosphate + acyl carrier protein | cytosol | 2.3.1.15 | g.29244.CDS.2814 and g.29244.CDS.2680 | -
AGPAT181: 1-octadec-7-enoyl-sn-glycerol 3-phosphate O-acyltransferase (n-C18:1) | 1-octadec-11-enoyl-sn-glycerol 3-phosphate + cis-octadec-11-enoyl-[acyl-carrier protein] (n-C18:1) → acyl carrier protein + 1,2-dioctadec-11-enoyl-sn-glycerol 3-phosphate | cytosol | 2.3.1.51 | g.29244.CDS.4381 or g.29244.CDS.1127 | -
DASYN181: CDP-diacylglycerol synthetase (n-C18:1) | CTP + proton + 1,2-dioctadec-11-enoyl-sn-glycerol 3-phosphate → CDP-1,2-dioctadec-11-enoylglycerol + Diphosphate | cytosol | 2.7.7.41 | g.29244.CDS.337 | -
PSSA181: Phosphatidylserine syntase (n-C18:1) | CDP-1,2-dioctadec-11-enoylglycerol + L-serine → CMP + proton + phosphatidylserine (dioctadec-11-enoyl, n-C18:1) | cytosol | 2.7.8.8 | g.29244.CDS.4588 | -
PSD181: Phosphatidylserine decarboxylase (n-C18:1) | proton + phosphatidylserine (dioctadec-11-enoyl, n-C18:1) → carbon dioxide + phosphatidylethanolamine (dioctadec-11-enoyl, n-C18:1) | cytosol | 4.1.1.65 | g.29244.CDS.2248 | -
LPLIPAL1A181: Lysophospholipase L1 (2-acylglycerophosphotidate, n-C18:1) | 1-octadec-11-enoyl-sn-glycerol 3-phosphate + Water → Glycerol 3-phosphate + proton + octadecenoate (n-C18:1) | cytosol | - | g.29244.CDS.1943 | -
G3PATAI15: anteisopentadecanoyl-glycerol-3-phosphate O-acyltransferase | fa4coa,Anteiso-C15:0 CoA Anteisopentadecanoyl-CoA + Glycerol 3-phosphate + proton → 1-anteisopentadecanoyl-sn-glycerol 3-phosphate (12-methyl-tetradecanoyl, anteiso-C15) + Coenzyme A | cytosol | - | g.29244.CDS.2680 and g.29244.CDS.2814 | -
ACOAAGPATAI15: anteisopentadecanoyl-1-acylglycerol-3-phosphate O-acyltransferase | 1-anteisopentadecanoyl-sn-glycerol 3-phosphate (12-methyl-tetradecanoyl, anteiso-C15) + fa4coa,Anteiso-C15:0 CoA Anteisopentadecanoyl-CoA → Coenzyme A + proton + 1,2-dianteisopentadecanoyl-sn-glycerol 3-phosphate (12-methyl-tetradecanoyl, anteiso-C15) | cytosol | - | g.29244.CDS.1127 or g.29244.CDS.4381 | -
DASYNAI15: anteisopentadecanoyl-phosphatidate cytidylyltransferase | CTP + proton + 1,2-dianteisopentadecanoyl-sn-glycerol 3-phosphate (12-methyl-tetradecanoyl, anteiso-C15) → CDP-1,2-dianteisopentadecanoylglycerol (12-methyl-tetradecanoyl, anteiso-C15) + Diphosphate | cytosol | - | g.29244.CDS.337 | -
PSSAAI15: anteisopentadecanoyl-CDPdiacylglycerol-serine O-phosphatidyltransferase | CDP-1,2-dianteisopentadecanoylglycerol (12-methyl-tetradecanoyl, anteiso-C15) + L-serine → CMP + proton + Phosphatidylserine (12-methyl-tetradecanoyl, anteiso-C15) | cytosol | - | g.29244.CDS.4588 | -
PSDAI15: anteisopentadecanoyl-phosphatidylserine decarboxylase | proton + Phosphatidylserine (12-methyl-tetradecanoyl, anteiso-C15) → carbon dioxide + Phosphatidylethanolamine (12-methyl-tetradecanoyl, anteiso-C15) | cytosol | - | g.29244.CDS.2248 | -
G3PATAI17: anteisoheptadecanoyl-glycerol-3-phosphate O-acyltransferase | fa12coa,Anteiso-C17:0 CoA Anteisoheptadecanoyl-CoA + Glycerol 3-phosphate → 1-anteisoheptadecanoyl-sn-glycerol 3-phosphate (14-methyl-hexadecanoyl, anteiso-C17) + Coenzyme A | cytosol | - | g.29244.CDS.2680 and g.29244.CDS.2814 | -
ACOAAGPATAI17: anteisoheptadecanoyl-1-acylglycerol-3-phosphate O-acyltransferase | 1-anteisoheptadecanoyl-sn-glycerol 3-phosphate (14-methyl-hexadecanoyl, anteiso-C17) + fa12coa,Anteiso-C17:0 CoA Anteisoheptadecanoyl-CoA → Coenzyme A + 1,2-dianteisoheptadecanoyl-sn-glycerol 3-phosphate (14-methyl-hexadecanoyl, anteiso-C17) | cytosol | - | g.29244.CDS.4381 or g.29244.CDS.1127 | -
DASYNAI17: anteisoheptadecanoyl-phosphatidate cytidylyltransferase | CTP + proton + 1,2-dianteisoheptadecanoyl-sn-glycerol 3-phosphate (14-methyl-hexadecanoyl, anteiso-C17) → CDP-1,2-dianteisoheptadecanoylglycerol (14-methyl-hexadecanoyl, anteiso-C17) + Diphosphate | cytosol | - | g.29244.CDS.337 | -
PGSAAI17: anteisoheptadecanoyl-CDPdiacylglycerolsn-glycerol-3-phosphate 3-phosphatidyltransferase | CDP-1,2-dianteisoheptadecanoylglycerol (14-methyl-hexadecanoyl, anteiso-C17) + Glycerol 3-phosphate → CMP + proton + Phosphatidylglycerophosphate (14-methyl-hexadecanoyl, anteiso-C17) | cytosol | - | unknown gene | -
PGPPAI17: anteisoheptadecanoyl-Phosphatidylglycerophosphate phosphohydrolase | Water + Phosphatidylglycerophosphate (14-methyl-hexadecanoyl, anteiso-C17) → Phosphatidylglycerol (14-methyl-hexadecanoyl, anteiso-C17) + hydrogenphosphate | cytosol | - | unknown gene | -
PSSAAI17: anteisoheptadecanoyl-CDPdiacylglycerol-serine O-phosphatidyltransferase | CDP-1,2-dianteisoheptadecanoylglycerol (14-methyl-hexadecanoyl, anteiso-C17) + L-serine → CMP + proton + Phosphatidylserine (14-methyl-hexadecanoyl, anteiso-C17) | cytosol | - | g.29244.CDS.4588 | -
PSDAI17: anteisoheptadecanoyl-phosphatidylserine decarboxylase | proton + Phosphatidylserine (14-methyl-hexadecanoyl, anteiso-C17) → carbon dioxide + Phosphatidylethanolamine (14-methyl-hexadecanoyl, anteiso-C17) | cytosol | - | g.29244.CDS.2248 | -
G3PATI14: isotetradecanoyl-glycerol-3-phosphate O-acyltransferase | Glycerol 3-phosphate + proton + fa1coa,Iso-C14:0 CoA Isotetradecanoyl-CoA → 1-isotetradecanoyl-sn-glycerol 3-phosphate (12-methyl-tridecanoyl, iso-C14) + Coenzyme A | cytosol | - | g.29244.CDS.2814 and g.29244.CDS.2680 | -
ACOAAGPATI14: isotetradecanoyl-1-acylglycerol-3-phosphate O-acyltransferase | 1-isotetradecanoyl-sn-glycerol 3-phosphate (12-methyl-tridecanoyl, iso-C14) + fa1coa,Iso-C14:0 CoA Isotetradecanoyl-CoA → Coenzyme A + proton + 1,2-diisotetradecanoyl-sn-glycerol 3-phosphate (12-methyl-tridecanoyl, iso-C14) | cytosol | - | g.29244.CDS.4381 or g.29244.CDS.1127 | -
DASYNI14: isotetradecanoyl-phosphatidate cytidylyltransferase | CTP + proton + 1,2-diisotetradecanoyl-sn-glycerol 3-phosphate (12-methyl-tridecanoyl, iso-C14) → CDP-1,2-diisotetradecanoylglycerol (12-methyl-tridecanoyl, iso-C14) + Diphosphate | cytosol | - | g.29244.CDS.337 | -
PSSAI14: isotetradecanoyl-CDPdiacylglycerol-serine O-phosphatidyltransferase | CDP-1,2-diisotetradecanoylglycerol (12-methyl-tridecanoyl, iso-C14) + L-serine → CMP + proton + Phosphatidylserine (12-methyl-tridecanoyl, iso-C14) | cytosol | - | g.29244.CDS.4588 | -
PSDI14: isotetradecanoyl-phosphatidylserine decarboxylase | proton + Phosphatidylserine (12-methyl-tridecanoyl, iso-C14) → carbon dioxide + Phosphatidylethanolamine (12-methyl-tridecanoyl, iso-C14) | cytosol | - | g.29244.CDS.2248 | -
G3PATI15: isopentadecanoyl-glycerol-3-phosphate O-acyltransferase | Glycerol 3-phosphate + proton + fa3coa,Iso-C15:0 CoA Isopentadecanoyl-CoA → 1-isopentadecanoyl-sn-glycerol 3-phosphate (13-methyl-tetradecanoyl, iso-C15) + Coenzyme A | cytosol | - | g.29244.CDS.2814 and g.29244.CDS.2680 | -
ACOAAGPATI15: isopentadecanoyl-1-acylglycerol-3-phosphate O-acyltransferase | 1-isopentadecanoyl-sn-glycerol 3-phosphate (13-methyl-tetradecanoyl, iso-C15) + fa3coa,Iso-C15:0 CoA Isopentadecanoyl-CoA → Coenzyme A + proton + 1,2-diisopentadecanoyl-sn-glycerol 3-phosphate (13-methyl-tetradecanoyl, iso-C15) | cytosol | - | g.29244.CDS.1127 or g.29244.CDS.4381 | -
DASYNI15: isopentadecanoyl-phosphatidate cytidylyltransferase | CTP + proton + 1,2-diisopentadecanoyl-sn-glycerol 3-phosphate (13-methyl-tetradecanoyl, iso-C15) → CDP-1,2-diisopentadecanoylglycerol (13-methyl-tetradecanoyl, iso-C15) + Diphosphate | cytosol | - | g.29244.CDS.337 | -
PSSAI15: isopentadecanoyl-CDPdiacylglycerol-serine O-phosphatidyltransferase | CDP-1,2-diisopentadecanoylglycerol (13-methyl-tetradecanoyl, iso-C15) + L-serine → CMP + proton + Phosphatidylserine (13-methyl-tetradecanoyl, iso-C15) | cytosol | - | g.29244.CDS.4588 | -
PSDI15: isopentadecanoyl-phosphatidylserine decarboxylase | proton + Phosphatidylserine (13-methyl-tetradecanoyl, iso-C15) → carbon dioxide + Phosphatidylethanolamine (13-methyl-tetradecanoyl, iso-C15) | cytosol | - | g.29244.CDS.2248 | -
G3PATI16: isohexadecanoyl-glycerol-3-phosphate O-acyltransferase | Glycerol 3-phosphate + proton + fa6coa,Iso-C16:0 CoA Isohexadecanoyl-CoA → 1-isohexadecanoyl-sn-glycerol 3-phosphate (14-methyl-pentadecanoyl, iso-C16) + Coenzyme A | cytosol | - | g.29244.CDS.2680 and g.29244.CDS.2814 | -
ACOAAGPATI16: isohexadecanoyl-1-acylglycerol-3-phosphate O-acyltransferase | 1-isohexadecanoyl-sn-glycerol 3-phosphate (14-methyl-pentadecanoyl, iso-C16) + fa6coa,Iso-C16:0 CoA Isohexadecanoyl-CoA → Coenzyme A + proton + 1,2-diisohexadecanoyl-sn-glycerol 3-phosphate (14-methyl-pentadecanoyl, iso-C16) | cytosol | - | g.29244.CDS.4381 or g.29244.CDS.1127 | -
DASYNI16: isohexadecanoyl-phosphatidate cytidylyltransferase | CTP + proton + 1,2-diisohexadecanoyl-sn-glycerol 3-phosphate (14-methyl-pentadecanoyl, iso-C16) → CDP-1,2-diisohexadecanoylglycerol (14-methyl-pentadecanoyl, iso-C16) + Diphosphate | cytosol | - | g.29244.CDS.337 | -
PSSAI16: isohexadecanoyl-CDPdiacylglycerol-serine O-phosphatidyltransferase | CDP-1,2-diisohexadecanoylglycerol (14-methyl-pentadecanoyl, iso-C16) + L-serine → CMP + proton + Phosphatidylserine (14-methyl-pentadecanoyl, iso-C16) | cytosol | - | g.29244.CDS.4588 | -
PSDI16: isohexadecanoyl-phosphatidylserine decarboxylase | proton + Phosphatidylserine (14-methyl-pentadecanoyl, iso-C16) → carbon dioxide + Phosphatidylethanolamine (14-methyl-pentadecanoyl, iso-C16) | cytosol | - | g.29244.CDS.2248 | -
G3PATI17: isoheptadecanoyl-glycerol-3-phosphate O-acyltransferase | Glycerol 3-phosphate + fa11coa, Iso-C17:0 CoA Isoheptadecanoyl-CoA → 1-isoheptadecanoyl-sn-glycerol 3-phosphate (15-methyl-hexadecanoyl, iso-C17) + Coenzyme A | cytosol | - | g.29244.CDS.2680 and g.29244.CDS.2814 | -
ACOAAGPATI17: isoheptadecanoyl-1-acylglycerol-3-phosphate O-acyltransferase | 1-isoheptadecanoyl-sn-glycerol 3-phosphate (15-methyl-hexadecanoyl, iso-C17) + fa11coa, Iso-C17:0 CoA Isoheptadecanoyl-CoA → Coenzyme A + 1,2-diisoheptadecanoyl-sn-glycerol 3-phosphate (15-methyl-hexadecanoyl, iso-C17) | cytosol | - | g.29244.CDS.1127 or g.29244.CDS.4381 | -
DASYNI17: isoheptadecanoyl-phosphatidate cytidylyltransferase | CTP + proton + 1,2-diisoheptadecanoyl-sn-glycerol 3-phosphate (15-methyl-hexadecanoyl, iso-C17) → CDP-1,2-diisoheptadecanoylglycerol (15-methyl-hexadecanoyl, iso-C17) + Diphosphate | cytosol | - | g.29244.CDS.337 | -
PGSAI17: isoheptadecanoyl-CDPdiacylglycerolsn-glycerol-3-phosphate 3-phosphatidyltransferase | CDP-1,2-diisoheptadecanoylglycerol (15-methyl-hexadecanoyl, iso-C17) + Glycerol 3-phosphate → CMP + proton + Phosphatidylglycerophosphate (15-methyl-hexadecanoyl, iso-C17) | cytosol | - | unknown gene | -
PGPPI17: isoheptadecanoyl-Phosphatidylglycerophosphate phosphohydrolase | Water + Phosphatidylglycerophosphate (15-methyl-hexadecanoyl, iso-C17) → Phosphatidylglycerol (15-methyl-hexadecanoyl, iso-C17) + hydrogenphosphate | cytosol | - | unknown gene | -
PSSAI17: isoheptadecanoyl-CDPdiacylglycerol-serine O-phosphatidyltransferase | CDP-1,2-diisoheptadecanoylglycerol (15-methyl-hexadecanoyl, iso-C17) + L-serine → CMP + proton + Phosphatidylserine (15-methyl-hexadecanoyl, iso-C17) | cytosol | - | g.29244.CDS.4588 | -
PSDI17: isoheptadecanoyl-phosphatidylserine decarboxylase | proton + Phosphatidylserine (15-methyl-hexadecanoyl, iso-C17) → carbon dioxide + Phosphatidylethanolamine (15-methyl-hexadecanoyl, iso-C17) | cytosol | - | g.29244.CDS.2248 | -
G3PD1: Glycerol-3-Phosphate Dehydrogenase (NAD) | Glycerol 3-phosphate + Nicotinamide adenine dinucleotide ⇌ Dihydroxyacetone phosphate + proton + Nicotinamide adenine dinucleotide - reduced | cytosol | 1.1.1.8, 1.1.1.94 | g.29244.CDS.1462 or g.29244.CDS.1462 | -
ALKP: Alkaline Phosphatase | Dihydroxyacetone phosphate + Water → glycerone + hydrogenphosphate | cytosol | 3.1.3, 3.1.3.1, 3.1.3.2 | g.29244.CDS.4616 | -
G3PD2: glycerol-3-phosphate dehydrogenase (NADP) | Glycerol 3-phosphate + Nicotinamide adenine dinucleotide phosphate ⇌ Dihydroxyacetone phosphate + proton + Nicotinamide adenine dinucleotide phosphate - reduced | cytosol | 1.1.1.94 | g.29244.CDS.1462 or g.29244.CDS.1462 | -
G3PD8i: glycerol 3 phosphate dehydrogenase FAD irreversible | Flavin adenine dinucleotide oxidized + Glycerol 3-phosphate → Dihydroxyacetone phosphate + Flavin adenine dinucleotide reduced | cytosol | - | g.29244.CDS.2439 | -
PSSA180: Phosphatidylserine syntase (n-C18:0) | CDP-1,2-dioctadecanoylglycerol + L-serine → CMP + proton + phosphatidylserine (dioctadecanoyl, n-C18:0) | cytosol | 2.7.8.8 | g.29244.CDS.4588 | -
PSD180: Phosphatidylserine decarboxylase (n-C18:0) | proton + phosphatidylserine (dioctadecanoyl, n-C18:0) → carbon dioxide + phosphatidylethanolamine (dioctadecanoyl, n-C18:0) | cytosol | 4.1.1.65 | g.29244.CDS.2248 | -
DAGK120: diacylglycerol kinase (n-C12:0) | 1,2-Diacyl-sn-glycerol (didodecanoyl, n-C12:0) + ATP → ADP + proton + 1,2-didodecanoyl-sn-glycerol 3-phosphate | cytosol | - | g.29244.CDS.4838 | -
DAGK140: diacylglycerol kinase (n-C14:0) | 1,2-Diacyl-sn-glycerol (ditetradecanoyl, n-C14:0) + ATP → ADP + proton + 1,2-ditetradecanoyl-sn-glycerol 3-phosphate | cytosol | - | g.29244.CDS.4838 | -
DAGK141: diacylglycerol kinase (n-C14:1) | 1,2-Diacyl-sn-glycerol (ditetradec-7-enoyl, n-C14:1) + ATP → ADP + proton + 1,2-ditetradec-7-enoyl-sn-glycerol 3-phosphate | cytosol | - | g.29244.CDS.4838 | -
DAGK160: diacylglycerol kinase (n-C16:0) | 1,2-Diacyl-sn-glycerol (dihexadecanoyl, n-C16:0) + ATP → ADP + proton + 1,2-dihexadecanoyl-sn-glycerol 3-phosphate | cytosol | 2.7.1.107 | g.29244.CDS.4838 | -
DAGK161: diacylglycerol kinase (n-C16:1) | 1,2-Diacyl-sn-glycerol (dihexadec-9-enoyl, n-C16:1) + ATP → ADP + proton + 1,2-dihexadec-9-enoyl-sn-glycerol 3-phosphate | cytosol | - | g.29244.CDS.4838 | -
DAGK180: diacylglycerol kinase (n-C18:0) | 1,2-Diacyl-sn-glycerol (dioctadecanoyl, n-C18:0) + ATP → ADP + proton + 1,2-dioctadecanoyl-sn-glycerol 3-phosphate | cytosol | - | g.29244.CDS.4838 | -
DAGK181: diacylglycerol kinase (n-C18:1) | 1,2-Diacyl-sn-glycerol (dioctadec-11-enoyl, n-C18:1) + ATP → ADP + proton + 1,2-dioctadec-11-enoyl-sn-glycerol 3-phosphate | cytosol | - | g.29244.CDS.4838 | -
GPDDA1: Glycerophosphodiester Phosphodiesterase (Glycerophosphocholine) | sn-Glycero-3-phosphocholine + Water → Choline + Glycerol 3-phosphate + proton | cytosol | 3.1.4.2, 3.1.4.46 | g.29244.CDS.698 or g.29244.CDS.1659 or g.29244.CDS.3911 or g.29244.CDS.3488 | -
CHOLK: Choline Kinase | ATP + Choline → ADP + choline phosphate(1-) + proton | cytosol | 2.7.1.32 | g.29244.CDS.3020 | -
IAHDGK: anteisoheptadecanoyl-Diacylglycerol kinase | 1,2-Dianteisoheptadecanoyl-sn-glycerol + ATP → ADP + proton + 1,2-dianteisoheptadecanoyl-sn-glycerol 3-phosphate (14-methyl-hexadecanoyl, anteiso-C17) | cytosol | - | g.29244.CDS.4838 | -
IAPDGK: anteisopentadecanoyl-Diacylglycerol kinase | 1,2-Dianteisopentadecanoyl-sn-glycerol + ATP → ADP + proton + 1,2-dianteisopentadecanoyl-sn-glycerol 3-phosphate (12-methyl-tetradecanoyl, anteiso-C15) | cytosol | - | g.29244.CDS.4838 | -
IHDGK: isoheptadecanoyl-Diacylglycerol kinase | 1,2-Diisoheptadecanoyl-sn-glycerol + ATP → ADP + proton + 1,2-diisoheptadecanoyl-sn-glycerol 3-phosphate (15-methyl-hexadecanoyl, iso-C17) | cytosol | - | g.29244.CDS.4838 | -
IHXDGK: isohexadecanoyl-Diacylglycerol kinase | 1,2-Diisohexadecanoyl-sn-glycerol + ATP → ADP + proton + 1,2-diisohexadecanoyl-sn-glycerol 3-phosphate (14-methyl-pentadecanoyl, iso-C16) | cytosol | - | g.29244.CDS.4838 | -
IPDGK: isopentadecanoyl-Diacylglycerol kinase | 1,2-Diisopentadecanoyl-sn-glycerol + ATP → ADP + proton + 1,2-diisopentadecanoyl-sn-glycerol 3-phosphate (13-methyl-tetradecanoyl, iso-C15) | cytosol | - | g.29244.CDS.4838 | -
ITDGK: isotetradecanoyl-Diacylglycerol kinase | 1,2-Diisotetradecanoyl-sn-glycerol + ATP → ADP + proton + 1,2-diisotetradecanoyl-sn-glycerol 3-phosphate (12-methyl-tridecanoyl, iso-C14) | cytosol | - | g.29244.CDS.4838 | -
LPLIPAL1E120: Lysophospholipase L1 (2-acylglycerophosphoethanolamine, n-C12:0) | 1-Acyl-sn-glycero-3-phosphoethanolamine (n-C12:0) + Water → laurate + sn-Glycero-3-phosphoethanolamine + proton | cytosol | - | g.29244.CDS.1943 | -
GPDDA2: Glycerophosphodiester phosphodiesterase (Glycerophosphoethanolamine) | sn-Glycero-3-phosphoethanolamine + Water → Ethanolamine + Glycerol 3-phosphate + proton | cytosol | 3.1.4.2, 3.1.4.46 | g.29244.CDS.3911 or g.29244.CDS.3488 or g.29244.CDS.1659 or g.29244.CDS.698 | -
LPLIPAL1E140: Lysophospholipase L1 (2-acylglycerophosphoethanolamine, n-C14:0) | 1-Acyl-sn-glycero-3-phosphoethanolamine (n-C14:0) + Water → sn-Glycero-3-phosphoethanolamine + proton + tetradecanoate (n-C14:0) | cytosol | - | g.29244.CDS.1943 | -
LPLIPAL1E141: Lysophospholipase L1 (2-acylglycerophosphoethanolamine, n-C14:1) | 1-Acyl-sn-glycero-3-phosphoethanolamine (n-C14:1) + Water → sn-Glycero-3-phosphoethanolamine + proton + tetradecenoate (n-C14:1) | cytosol | - | g.29244.CDS.1943 | -
LPLIPAL1E160: Lysophospholipase L1 (2-acylglycerophosphoethanolamine, n-C16:0) | 1-Acyl-sn-glycero-3-phosphoethanolamine (n-C16:0) + Water → sn-Glycero-3-phosphoethanolamine + proton + Hexadecanoate (n-C16:0) | cytosol | - | g.29244.CDS.1943 | -
LPLIPAL1E161: Lysophospholipase L1 (2-acylglycerophosphoethanolamine, n-C16:1) | 1-Acyl-sn-glycero-3-phosphoethanolamine (n-C16:1) + Water → sn-Glycero-3-phosphoethanolamine + proton + Hexadecenoate (n-C16:1) | cytosol | - | g.29244.CDS.1943 | -
LPLIPAL1E180: Lysophospholipase L1 (2-acylglycerophosphoethanolamine, n-C18:0) | 1-Acyl-sn-glycero-3-phosphoethanolamine (n-C18:0) + Water → sn-Glycero-3-phosphoethanolamine + proton + octadecanoate (n-C18:0) | cytosol | - | g.29244.CDS.1943 | -
LPLIPAL1E181: Lysophospholipase L1 (2-acylglycerophosphoethanolamine, n-C18:1) | 1-Acyl-sn-glycero-3-phosphoethanolamine (n-C18:1) + Water → sn-Glycero-3-phosphoethanolamine + proton + octadecenoate (n-C18:1) | cytosol | - | g.29244.CDS.1943 | -
LPLIPAL1G120: Lysophospholipase L1 (2-acylglycerophosphoglycerol, n-C12:0) | 1-Acyl-sn-glycero-3-phosphoglycerol (n-C12:0) + Water → laurate + Glycerophosphoglycerol + proton | cytosol | - | g.29244.CDS.1943 | -
GPDDA4: Glycerophosphodiester phosphodiesterase (Glycerophosphoglycerol) | Glycerophosphoglycerol + Water → Glycerol 3-phosphate + Glycerol + proton | cytosol | 3.1.4.46 | g.29244.CDS.3488 or g.29244.CDS.3911 or g.29244.CDS.698 or g.29244.CDS.1659 | -
LPLIPAL1G140: Lysophospholipase L1 (2-acylglycerophosphoglycerol, n-C14:0) | 1-Acyl-sn-glycero-3-phosphoglycerol (n-C14:0) + Water → Glycerophosphoglycerol + proton + tetradecanoate (n-C14:0) | cytosol | - | g.29244.CDS.1943 | -
LPLIPAL1G141: Lysophospholipase L1 (2-acylglycerophosphoglycerol, n-C14:1) | 1-Acyl-sn-glycero-3-phosphoglycerol (n-C14:1) + Water → Glycerophosphoglycerol + proton + tetradecenoate (n-C14:1) | cytosol | - | g.29244.CDS.1943 | -
LPLIPAL1G160: Lysophospholipase L1 (2-acylglycerophosphoglycerol, n-C16:0) | 1-Acyl-sn-glycero-3-phosphoglycerol (n-C16:0) + Water → Glycerophosphoglycerol + proton + Hexadecanoate (n-C16:0) | cytosol | - | g.29244.CDS.1943 | -
LPLIPAL1G161: Lysophospholipase L1 (2-acylglycerophosphoglycerol, n-C16:1) | 1-Acyl-sn-glycero-3-phosphoglycerol (n-C16:1) + Water → Glycerophosphoglycerol + proton + Hexadecenoate (n-C16:1) | cytosol | - | g.29244.CDS.1943 | -
LPLIPAL1G180: Lysophospholipase L1 (2-acylglycerophosphoglycerol, n-C18:0) | 1-Acyl-sn-glycero-3-phosphoglycerol (n-C18:0) + Water → Glycerophosphoglycerol + proton + octadecanoate (n-C18:0) | cytosol | - | g.29244.CDS.1943 | -
LPLIPAL1G181: Lysophospholipase L1 (2-acylglycerophosphoglycerol, n-C18:1) | 1-Acyl-sn-glycero-3-phosphoglycerol (n-C18:1) + Water → Glycerophosphoglycerol + proton + octadecenoate (n-C18:1) | cytosol | - | g.29244.CDS.1943 | -
LPLIPAL2A120: Lysophospholipase L2 (2-acylglycerophosphotidate, n-C12:0) | 2-dodecanoyl-sn-glycerol 3-phosphate + Water → laurate + Glycerol 3-phosphate + 2 proton | cytosol | 3.1.1.5 | g.29244.CDS.1943 | -
LPLIPAL2A140: Lysophospholipase L2 (2-acylglycerophosphotidate, n-C14:0) | 2-tetradecanoyl-sn-glycerol 3-phosphate + Water → Glycerol 3-phosphate + 2 proton + tetradecanoate (n-C14:0) | cytosol | 3.1.1.5 | g.29244.CDS.1943 | -
LPLIPAL2A141: Lysophospholipase L2 (2-acylglycerophosphotidate, n-C14:1) | 2-tetradec-7-enoyl-sn-glycerol 3-phosphate + Water → Glycerol 3-phosphate + 2 proton + tetradecenoate (n-C14:1) | cytosol | 3.1.1.5 | g.29244.CDS.1943 | -
LPLIPAL2A160: Lysophospholipase L2 (2-acylglycerophosphotidate, n-C16:0) | 2-hexadecanoyl-sn-glycerol 3-phosphate + Water → Glycerol 3-phosphate + 2 proton + Hexadecanoate (n-C16:0) | cytosol | 3.1.1.5 | g.29244.CDS.1943 | -
LPLIPAL2A161: Lysophospholipase L2 (2-acylglycerophosphotidate, n-C16:1) | 2-hexadec-9-enoyl-sn-glycerol 3-phosphate + Water → Glycerol 3-phosphate + 2 proton + Hexadecenoate (n-C16:1) | cytosol | - | g.29244.CDS.1943 | -
LPLIPAL2A180: Lysophospholipase L2 (2-acylglycerophosphotidate, n-C18:0) | 2-octadecanoyl-sn-glycerol 3-phosphate + Water → Glycerol 3-phosphate + 2 proton + octadecanoate (n-C18:0) | cytosol | 3.1.1.5 | g.29244.CDS.1943 | -
LPLIPAL2A181: Lysophospholipase L2 (2-acylglycerophosphotidate, n-C18:1) | 2-octadec-11-enoyl-sn-glycerol 3-phosphate + Water → Glycerol 3-phosphate + 2 proton + octadecenoate (n-C18:1) | cytosol | - | g.29244.CDS.1943 | -
LPLIPAL2E120: Lysophospholipase L2 (2-acylglycerophosphoethanolamine, n-C12:0) | 2-Acyl-sn-glycero-3-phosphoethanolamine (n-C12:0) + Water → laurate + sn-Glycero-3-phosphoethanolamine + proton | cytosol | - | g.29244.CDS.1943 | -
LPLIPAL2E140: Lysophospholipase L2 (2-acylglycerophosphoethanolamine, n-C14:0) | 2-Acyl-sn-glycero-3-phosphoethanolamine (n-C14:0) + Water → sn-Glycero-3-phosphoethanolamine + proton + tetradecanoate (n-C14:0) | cytosol | - | g.29244.CDS.1943 | -
LPLIPAL2E141: Lysophospholipase L2 (2-acylglycerophosphoethanolamine, n-C14:1) | 2-Acyl-sn-glycero-3-phosphoethanolamine (n-C14:1) + Water → sn-Glycero-3-phosphoethanolamine + proton + tetradecenoate (n-C14:1) | cytosol | - | g.29244.CDS.1943 | -
LPLIPAL2E160: Lysophospholipase L2 (2-acylglycerophosphoethanolamine, n-C16:0) | 2-Acyl-sn-glycero-3-phosphoethanolamine (n-C16:0) + Water → sn-Glycero-3-phosphoethanolamine + proton + Hexadecanoate (n-C16:0) | cytosol | 3.1.1.5 | g.29244.CDS.1943 | -
LPLIPAL2E161: Lysophospholipase L2 (2-acylglycerophosphoethanolamine, n-C16:1) | 2-Acyl-sn-glycero-3-phosphoethanolamine (n-C16:1) + Water → sn-Glycero-3-phosphoethanolamine + proton + Hexadecenoate (n-C16:1) | cytosol | - | g.29244.CDS.1943 | -
LPLIPAL2E180: Lysophospholipase L2 (2-acylglycerophosphoethanolamine, n-C18:0) | 2-Acyl-sn-glycero-3-phosphoethanolamine (n-C18:0) + Water → sn-Glycero-3-phosphoethanolamine + proton + octadecanoate (n-C18:0) | cytosol | 3.1.1.5 | g.29244.CDS.1943 | -
LPLIPAL2E181: Lysophospholipase L2 (2-acylglycerophosphoethanolamine, n-C18:1) | 2-Acyl-sn-glycero-3-phosphoethanolamine (n-C18:1) + Water → sn-Glycero-3-phosphoethanolamine + proton + octadecenoate (n-C18:1) | cytosol | - | g.29244.CDS.1943 | -
LPLIPAL2G120: Lysophospholipase L2 (2-acylglycerophosphoglycerol, n-C12:0) | 2-Acyl-sn-glycero-3-phosphoglycerol (n-C12:0) + Water → laurate + Glycerophosphoglycerol + proton | cytosol | - | g.29244.CDS.1943 | -
LPLIPAL2G140: Lysophospholipase L2 (2-acylglycerophosphoglycerol, n-C14:0) | 2-Acyl-sn-glycero-3-phosphoglycerol (n-C14:0) + Water → Glycerophosphoglycerol + proton + tetradecanoate (n-C14:0) | cytosol | - | g.29244.CDS.1943 | -
LPLIPAL2G141: Lysophospholipase L2 (2-acylglycerophosphoglycerol, n-C14:1) | 2-Acyl-sn-glycero-3-phosphoglycerol (n-C14:1) + Water → Glycerophosphoglycerol + proton + tetradecenoate (n-C14:1) | cytosol | - | g.29244.CDS.1943 | -
LPLIPAL2G160: Lysophospholipase L2 (2-acylglycerophosphoglycerol, n-C16:0) | 2-Acyl-sn-glycero-3-phosphoglycerol (n-C16:0) + Water → Glycerophosphoglycerol + proton + Hexadecanoate (n-C16:0) | cytosol | - | g.29244.CDS.1943 | -
LPLIPAL2G161: Lysophospholipase L2 (2-acylglycerophosphoglycerol, n-C16:1) | 2-Acyl-sn-glycero-3-phosphoglycerol (n-C16:1) + Water → Glycerophosphoglycerol + proton + Hexadecenoate (n-C16:1) | cytosol | - | g.29244.CDS.1943 | -
LPLIPAL2G180: Lysophospholipase L2 (2-acylglycerophosphoglycerol, n-C18:0) | 2-Acyl-sn-glycero-3-phosphoglycerol (n-C18:0) + Water → Glycerophosphoglycerol + proton + octadecanoate (n-C18:0) | cytosol | - | g.29244.CDS.1943 | -
LPLIPAL2G181: Lysophospholipase L2 (2-acylglycerophosphoglycerol, n-C18:1) | 2-Acyl-sn-glycero-3-phosphoglycerol (n-C18:1) + Water → Glycerophosphoglycerol + proton + octadecenoate (n-C18:1) | cytosol | - | g.29244.CDS.1943 | -
PETHCT: Phosphoethanolamine Cytidyltransferase | CTP + O-phosphonatoethanaminium(1-) + proton → CDP-ethanolamine(1-) + Diphosphate | cytosol | 2.7.7.14 | g.29244.CDS.2490 | -

Genes: g.29244.CDS.5173, g.29244.CDS.2281, g.29244.CDS.3557, g.29244.CDS.4381, g.29244.CDS.1127, g.29244.CDS.4616, g.29244.CDS.3020, g.29244.CDS.4838, g.29244.CDS.337, g.29244.CDS.2814, g.29244.CDS.2680, g.29244.CDS.1462, g.29244.CDS.2439, g.29244.CDS.2244, g.29244.CDS.698, g.29244.CDS.1659, g.29244.CDS.3911, g.29244.CDS.3488, g.29244.CDS.1943, g.29244.CDS.2490, g.29244.CDS.2248, g.29244.CDS.4588